One carbon pool by folate in an organism or community that the file does not name
Subsystem of bin25.mdl (vicru93/Community-scale-metabolic-modelling-in-AD), a genome-scale metabolic model of an organism or community that the file does not name. It holds 5 reactions and 6 genes.
The model file names no subsystems; reactions are grouped by the subsystem or pathway that their identifiers have in BiGG, VMH, KEGG or MetaCyc, so a group may be only a fragment of its pathway.

reaction | equation | compartment | EC | gene rule | PMID
rxn00910_c0: 5-methyltetrahydrofolate:NADP+ oxidoreductase | NADP + 5-Methyltetrahydrofolate <-> NADPH + H+ + 5-10-Methylenetetrahydrofolate | cytosol | 1.5.1.20 | bin25.fa_assembly.RAST.CDS.95 and bin25.fa_assembly.RAST.CDS.95_mRNA | -
rxn04954_c0: 5-methyltetrahydrofolate:NAD+ oxidoreductase | NAD + 5-Methyltetrahydrofolate <-> NADH + H+ + 5-10-Methylenetetrahydrofolate | cytosol | 1.5.1.20 | bin25.fa_assembly.RAST.CDS.95 and bin25.fa_assembly.RAST.CDS.95_mRNA | -
rxn00690_c0: Formate:tetrahydrofolate ligase (ADP-forming) | ATP + Formate + Tetrahydrofolate -> ADP + Phosphate + 10-Formyltetrahydrofolate | cytosol | 6.3.4.3 | bin25.fa_assembly.RAST.CDS.96 and bin25.fa_assembly.RAST.CDS.96_mRNA | -
rxn00686_c0: 5,6,7,8-Tetrahydrofolate:NADP+ oxidoreductase | NADP + Tetrahydrofolate <-> NADPH + H+ + Dihydrofolate | cytosol | 1.5.1.3 | bin25.fa_assembly.RAST.CDS.1657_mRNA and bin25.fa_assembly.RAST.CDS.1657 | -
rxn01602_c0: Dihydrofolate:NADP+ oxidoreductase | NADP + Dihydrofolate <-> NADPH + H+ + Folate | cytosol | 1.5.1.3 | bin25.fa_assembly.RAST.CDS.1657_mRNA and bin25.fa_assembly.RAST.CDS.1657 | -